AGORA2 Enterobacter cloacae subsp dissolvens SDM: Pentose phosphate pathway
Organism: Enterobacter cloacae subsp dissolvens SDM
30 reactions and 47 genes.

- ATP + 2-deoxy-D-ribose → 2-deoxy-D-ribose 5-phosphate(2-) + ADP + H+ in the cytosol. Deoxyribokinase (EC 2.7.1.15), encoded by A3UG_RS23165 or WP_014833816.1.
- 2-deoxy-D-ribose 5-phosphate(2-) ⇌ Acetaldehyde + Glyceraldehyde 3-phosphate in the cytosol. 2-Deoxy-D-ribose-5-phosphate acetaldehyde-lyase (EC 4.1.2.4), encoded by A3UG_RS03340.
- Glyceraldehyde 3-phosphate + Sedoheptulose 7-phosphate ⇌ D-Erythrose 4-phosphate + D-Fructose 6-phosphate in the cytosol. Transaldolase (EC 2.2.1.2), encoded by 1104326.3.2389_41.peg or 1104326.3.4245_41.peg or 1104326.3.4398_41.peg or 1104326.3.703_41.peg.
- Sedoheptulose 1,7-bisphosphate ⇌ Dihydroxyacetone phosphate + D-Erythrose 4-phosphate in the cytosol. Sedoheptulose 1,7-bisphosphate D-glyceraldehyde-3-phosphate-lyase (EC 4.1.2.13), encoded by A3UG_RS18995 or A3UG_RS15525.
- D-Erythrose 4-phosphate + D-xylulose 5-phosphate(2-) ⇌ D-Fructose 6-phosphate + Glyceraldehyde 3-phosphate in the cytosol. Transketolase (EC 2.2.1.1), encoded by 1104326.3.1107_44.peg or 1104326.3.1108_43.peg or 1104326.3.1901_42.peg or 1104326.3.4399_42.peg or 1104326.3.46_44.peg or 1104326.3.47_43.peg.
- H+ + Thiamine diphosphate + D-xylulose 5-phosphate(2-) ⇌ alpha,beta-Dihydroxyethyl-ThDP + Glyceraldehyde 3-phosphate in the cytosol. D-xylulose-5-phosphate:thiamin diphosphate glycolaldehydetransferase, encoded by WP_014830868.1.
- alpha-D-Ribose 5-phosphate + D-xylulose 5-phosphate(2-) ⇌ Glyceraldehyde 3-phosphate + Sedoheptulose 7-phosphate in the cytosol. Transketolase (EC 2.2.1.1), encoded by 1104326.3.1107_44.peg or 1104326.3.1108_43.peg or 1104326.3.1901_42.peg or 1104326.3.4399_42.peg or 1104326.3.46_44.peg or 1104326.3.47_43.peg.
- ATP + Sedoheptulose 7-phosphate → ADP + H+ + Sedoheptulose 1,7-bisphosphate in the cytosol. ATPSedoheptulose 7-phosphate 1-phosphotransferase (EC 2.7.1.11), encoded by A3UG_RS22865.
- 2-Deoxy-D-ribose 1-phosphate ⇌ 2-deoxy-D-ribose 5-phosphate(2-) in the cytosol. 2-Deoxy-D-Ribose 1-Phosphate 1, 5-Phosphomutase Ec:5.4.2.7, encoded by (WP_014830579.1 or A3UG_RS03350) or A3UG_RS02050.
- beta-D-glucose 6-phosphate + NADP+ ⇌ 6-phospho-D-glucono-1,5-lactone + H+ + NADPH in the cytosol. beta-D-Glucose-6-phosphateNADP+ 1-oxoreductase (EC 1.1.1.49), encoded by 1104326.3.3677_46.peg.
- 6-phospho-D-glucono-1,5-lactone + H2O → 6-Phospho-D-gluconate + H+ in the cytosol. 6-Phosphogluconolactonase (EC 3.1.1.31), encoded by 1104326.3.3930_32.peg.
- 6-Phospho-D-gluconate → 2-Dehydro-3-deoxy-D-gluconate 6-phosphate + H2O in the cytosol. 6-phosphogluconate dehydratase (EC 4.2.1.12), encoded by 1104326.3.3678_2.peg.
- 2-Dehydro-3-deoxy-D-gluconate 6-phosphate → Glyceraldehyde 3-phosphate + Pyruvate in the cytosol. 2-dehydro-3-deoxy-phosphogluconate aldolase (EC 4.1.2.14), no gene assigned.
- 6-Phospho-D-gluconate + NADP+ → CO2 + NADPH + D-ribulose 5-phosphate(2-) in the cytosol. Phosphogluconate Dehydrogenase (EC 1.1.1.351, 1.1.1.44), encoded by 1104326.3.2585_18.peg.
- D-ribulose 5-phosphate(2-) ⇌ D-xylulose 5-phosphate(2-) in the cytosol. Ribulose 5-Phosphate 3-Epimerase (EC 5.1.3.1), encoded by (rpe [WP_008503032.1] or A3UG_RS21385) or (A3UG_RS15305 or WP_014832608.1).
- alpha-D-Ribose 5-phosphate ⇌ D-ribulose 5-phosphate(2-) in the cytosol. Ribose-5-Phosphate Isomerase (EC 5.3.1.6), encoded by 1104326.3.1893_39.peg.
- D-Glucose 6-phosphate + NADP+ → 6-phospho-D-glucono-1,5-lactone + H+ + NADPH in the cytosol. glucose 6-phosphate dehydrogenase, encoded by 1104326.3.3677_46.peg.
- D-glucose [periplasm] + H2O [periplasm] + Ubiquinone-8 [cytosol] → D-gluconate [periplasm] + H+ [periplasm] + Ubiquinol-8 [cytosol]. Glucose dehydrogenase (ubiquinone-8 as acceptor), periplasmatic, no gene assigned.
- beta D-glucose + Menaquinone 8 ⇌ Gluconolactone + Menaquinol 8 in the cytosol. beta-D-Glucose:quinone 1-oxoreductase (menaquinone), encoded by 1104326.3.2192_17.peg.
- Gluconolactone + H2O ⇌ D-gluconate + H+ in the cytosol. D-Glucono-1,5-lactone lactonohydrolase (EC 3.1.1.17), encoded by WP_014832940.1 or A3UG_RS04800.
- D-gluconate → 2-Dehydro-3-deoxy-D-gluconate + H2O in the cytosol. Gluconate dehydratase (EC 4.2.1.39), encoded by WP_014833404.1.
- ATP + D-gluconate → 6-Phospho-D-gluconate + ADP + H+ in the cytosol. gluconokinase (EC 2.7.1.12), encoded by (A3UG_RS21615 or WP_014833578.1 or A3UG_RS02490) or (A3UG_RS02490 or WP_014833578.1 or A3UG_RS21615).
- beta D-glucose + Ubiquinone-8 → Gluconolactone + Ubiquinol-8 in the cytosol. beta-D-Glucose:quinone 1-oxoreductase (ubiquinone), irreversible, encoded by 1104326.3.2192_17.peg.
- Sedoheptulose + ATP ⇌ Sedoheptulose 1-phosphate + ADP + H+ in the cytosol. ATP:Sedoheptulose 1-Phosphotransferase (EC 2.7.1.3), encoded by A3UG_RS01210.
- alpha-D-Ribose 1-phosphate ⇌ alpha-D-Ribose 5-phosphate in the cytosol. Phosphopentomutase (EC 5.4.2.-, 5.4.2.2, 5.4.2.7), encoded by (WP_014830579.1 or A3UG_RS03350) or (WP_014832128.1 or A3UG_RS12510) or A3UG_RS02050.
- ATP + alpha-D-Ribose 5-phosphate ⇌ AMP + H+ + 5-Phospho-alpha-D-ribose 1-diphosphate in the cytosol. Phosphoribosylpyrophosphate Synthetase (EC 2.7.6.1), encoded by (A3UG_RS13385 or prs [WP_003856663.1]) or relA [WP_013098518.1].
- ATP + D-ribose → ADP + H+ + alpha-D-Ribose 5-phosphate in the cytosol. Ribokinase (EC 2.7.1.15), encoded by A3UG_RS23165 or WP_014833816.1.
- ATP + D-ribulose → ADP + H+ + D-ribulose 5-phosphate(2-) in the cytosol. D-Ribulokinase (EC 2.7.1.47), encoded by (A3UG_RS03645 or WP_014830627.1) or (WP_014832648.1 or A3UG_RS15555).
- ATP + L-Ribulose → ADP + H+ + L-Ribulose 5-phosphate in the cytosol. L-ribulokinase (L-ribulose) (EC 2.7.1.16), encoded by WP_014830627.1 or A3UG_RS03645.
- ATP + D-xylulose → ADP + H+ + D-xylulose 5-phosphate(2-) in the cytosol. Xylulokinase (EC 2.7.1.17), encoded by A3UG_RS01065.